Cardiolipin Biosynthesis CL(8:0/12:0/13:0/19:0) (SMP0304917)

Organism: Mus musculus
Category: Metabolite Pathway / Metabolic

Description:
Cardiolipin (CL) is an important component of the inner mitochondrial membrane where it constitutes about 20% of the total lipid composition. It is essential for the optimal function of numerous enzymes that are involved in mitochondrial energy metabolism (Wikipedia). Cardiolipin biosynthesis occurs mainly in the mitochondria, but there also exists an alternative synthesis route for CDP-diacylglycerol that takes place in the endoplasmic reticulum. This second route may supplement this pathway. All membrane-localized enzymes are coloured dark green in the image. First, dihydroxyacetone phosphate (or glycerone phosphate) from glycolysis is used by the cytosolic enzyme glycerol-3-phosphate dehydrogenase [NAD(+)] to synthesize sn-glycerol 3-phosphate. Second, the mitochondrial outer membrane enzyme glycerol-3-phosphate acyltransferase esterifies an acyl-group to the sn-1 position of sn-glycerol 3-phosphate to form 1-acyl-sn-glycerol 3-phosphate (lysophosphatidic acid or LPA). Third, the enzyme 1-acyl-sn-glycerol-3-phosphate acyltransferase converts LPA into phosphatidic acid (PA or 1,2-diacyl-sn-glycerol 3-phosphate) by esterifying an acyl-group to the sn-2 position of the glycerol backbone. PA is then transferred to the inner mitochondrial membrane to continue cardiolipin synthesis. Fourth, magnesium-dependent phosphatidate cytidylyltransferase catalyzes the conversion of PA into CDP-diacylglycerol. Fifth, CDP-diacylglycerol--glycerol-3-phosphate 3-phosphatidyltransferase synthesizes phosphatidylglycerophosphate (PGP). Sixth, phosphatidylglycerophosphatase and protein-tyrosine phosphatase dephosphorylates PGP to form phosphatidylglycerol (PG). Last, cardiolipin synthase catalyzes the synthesis of cardiolipin by transferring a phosphatidyl group from a second CDP-diacylglycerol to PG. It requires a divalent metal cation cofactor.

References:
PMID 3027100, PMID 3755721, PMID 3015943, PMID 1721057, PMID 16682971, PMID 16141072